One subsystem of output_orthofinder_from_IAI1 (PaulineGHG/aucomana), a genome-scale metabolic model of an organism or community that the file does not name: 4 reactions and 4 genes.

- GDP + ATP -> ADP + GTP in the cytosol. multifunctional nucleoside diphosphate kinase and apyrimidinic endonuclease and 3'-phosphodiesterase, encoded by LF82_1474.
- NAD+ + IMP + H2O <-> XMP + NADH + H+ in the cytosol. IMP dehydrogenase, encoded by LF82_0954.
- L-glutamine + XMP + H2O + ATP -> 2 H+ + L-glutamate + GMP + diphosphate + AMP in the cytosol. GMP synthetase (glutamine aminotransferase), encoded by LF82_0953.
- ATP + GMP <-> ADP + GDP in the cytosol. guanylate kinase, encoded by LF82_0902.

Subsystem: guanosine ribonucleotides de novo biosynthesis